Pathway: Biosynthesis of secondary metabolites - Neobacillus oceani (part 1 of 2)
KEGG pathway noce01110
Organism: Neobacillus oceani (Prokaryotes > Bacteria > Bacilli > Neobacillus)
The steps and any description are KEGG's general ones. This genome's genes are matched to them by orthology.
Only part of this genome's gene assignments is listed here.
Class: Pathway map

Valine/isoleucine biosynthesis, pyruvate => valine / 2-oxobutanoate => isoleucine (module M00019, complete in this genome)
1. Pyruvate <=> (S)-2-Acetolactate. (S)-2-Acetolactate + CO2 <=> 2 Pyruvate (R00226, EC 2.2.1.6). Catalysed by acetolactate synthase I/II/III large subunit: V1499_10625; acetolactate synthase I/III small subunit: ilvN (V1499_03330).
2. (S)-2-Acetolactate <=> 3-Hydroxy-3-methyl-2-oxobutanoic acid (R05071, EC 1.1.1.86). Catalysed by ketol-acid reductoisomerase: ilvC (V1499_03325).
3. 3-Hydroxy-3-methyl-2-oxobutanoic acid <=> (R)-2,3-Dihydroxy-3-methylbutanoate. (R)-2,3-Dihydroxy-3-methylbutanoate + NADP+ <=> 3-Hydroxy-3-methyl-2-oxobutanoic acid + NADPH + H+ (R04440, EC 1.1.1.86). Catalysed by ketol-acid reductoisomerase: ilvC.
Alternative to steps 2-3: (S)-2-Acetolactate => (R)-2,3-Dihydroxy-3-methylbutanoate. (R)-2,3-Dihydroxy-3-methylbutanoate + NADP+ <=> (S)-2-Acetolactate + NADPH + H+ (R04439, EC 1.1.1.86). Catalysed by ketol-acid reductoisomerase: ilvC.
4. (R)-2,3-Dihydroxy-3-methylbutanoate <=> 3-Methyl-2-oxobutanoic acid. (R)-2,3-Dihydroxy-3-methylbutanoate <=> 3-Methyl-2-oxobutanoic acid + H2O (R04441, EC 4.2.1.9). Catalysed by dihydroxy-acid dehydratase: ilvD (V1499_03340).
5. 3-Methyl-2-oxobutanoic acid <=> L-Valine. L-Valine + 2-Oxoglutarate <=> 3-Methyl-2-oxobutanoic acid + L-Glutamate (R01214, EC 2.6.1.42). Catalysed by branched-chain amino acid aminotransferase: ilvE (V1499_03345).
6. New starting compound: 2-Oxobutanoate <=> (S)-2-Aceto-2-hydroxybutanoate. Pyruvate + 2-Oxobutanoate <=> (S)-2-Aceto-2-hydroxybutanoate + CO2 (R08648, EC 2.2.1.6). Catalysed by acetolactate synthase I/II/III large subunit: V1499_10625; acetolactate synthase I/III small subunit: ilvN.
7. (S)-2-Aceto-2-hydroxybutanoate <=> (R)-3-Hydroxy-3-methyl-2-oxopentanoate (R05069, EC 1.1.1.86). Catalysed by ketol-acid reductoisomerase: ilvC.
8. (R)-3-Hydroxy-3-methyl-2-oxopentanoate <=> (R)-2,3-Dihydroxy-3-methylpentanoate. (R)-2,3-Dihydroxy-3-methylpentanoate + NADP+ <=> (R)-3-Hydroxy-3-methyl-2-oxopentanoate + NADPH + H+ (R05068, EC 1.1.1.86). Catalysed by ketol-acid reductoisomerase: ilvC.
9. (R)-2,3-Dihydroxy-3-methylpentanoate <=> (S)-3-Methyl-2-oxopentanoic acid. (R)-2,3-Dihydroxy-3-methylpentanoate <=> (S)-3-Methyl-2-oxopentanoic acid + H2O (R05070, EC 4.2.1.9). Catalysed by dihydroxy-acid dehydratase: ilvD.
10. (S)-3-Methyl-2-oxopentanoic acid <=> L-Isoleucine. L-Isoleucine + 2-Oxoglutarate <=> (S)-3-Methyl-2-oxopentanoic acid + L-Glutamate (R02199, EC 2.6.1.42). Catalysed by branched-chain amino acid aminotransferase: ilvE.

Heme biosynthesis, plants and bacteria, glutamate => heme (module M00121, complete in this genome)
1. L-Glutamate <=> L-Glutamyl-tRNA(Glu). tRNA(Glu) + L-Glutamate + ATP <=> L-Glutamyl-tRNA(Glu) + Diphosphate + AMP (R05578, EC 6.1.1.17). Catalysed by glutamyl-tRNA synthetase: gltX (V1499_19020).
2. L-Glutamyl-tRNA(Glu) <=> (S)-4-Amino-5-oxopentanoate. L-Glutamyl-tRNA(Glu) + NADPH + H+ <=> (S)-4-Amino-5-oxopentanoate + tRNA(Glu) + NADP+ (R04109, EC 1.2.1.70). Catalysed by glutamyl-tRNA reductase: hemA (V1499_15800).
3. (S)-4-Amino-5-oxopentanoate <=> 5-Aminolevulinate. Reaction R02272.
4. 5-Aminolevulinate <=> Porphobilinogen. 2 5-Aminolevulinate <=> Porphobilinogen + 2 H2O (R00036, EC 4.2.1.24). Catalysed by porphobilinogen synthase: hemB (V1499_15775).
5. Porphobilinogen <=> Hydroxymethylbilane. 4 Porphobilinogen + H2O <=> Hydroxymethylbilane + 4 Ammonia (R00084, EC 2.5.1.61). Catalysed by hydroxymethylbilane synthase: hemC (V1499_15785).
6. Hydroxymethylbilane <=> Uroporphyrinogen III. Reaction R03165.
7. Uroporphyrinogen III <=> Coproporphyrinogen III. Uroporphyrinogen III <=> Coproporphyrinogen III + 4 CO2 (R03197, EC 4.1.1.37). Catalysed by uroporphyrinogen decarboxylase: hemE (V1499_04960).
8. Coproporphyrinogen III <=> Protoporphyrinogen IX. Reaction R03220 or R06895.
9. Protoporphyrinogen IX <=> Protoporphyrin. Protoporphyrinogen IX + 3 Oxygen <=> Protoporphyrin + 3 Hydrogen peroxide (R03222, EC 1.3.3.4). Catalysed by protoporphyrinogen/coproporphyrinogen III oxidase: hemY (V1499_04970).
10. Protoporphyrin <=> Heme. Protoporphyrin + Fe2+ <=> Heme + 2 H+ (R00310, EC 4.98.1.1). Catalysed by protoporphyrin/coproporphyrin ferrochelatase: hemH (V1499_04965).

Lysine biosynthesis, DAP aminotransferase pathway, aspartate => lysine (module M00527, complete in this genome)
1. L-Aspartate <=> 4-Phospho-L-aspartate. Reaction R00480.
2. 4-Phospho-L-aspartate <=> L-Aspartate 4-semialdehyde. L-Aspartate 4-semialdehyde + Orthophosphate + NADP+ <=> 4-Phospho-L-aspartate + NADPH + H+ (R02291, EC 1.2.1.11). Catalysed by aspartate-semialdehyde dehydrogenase: asd (V1499_09525).
3. L-Aspartate 4-semialdehyde <=> (2S,4S)-4-Hydroxy-2,3,4,5-tetrahydrodipicolinate. L-Aspartate 4-semialdehyde + Pyruvate <=> (2S,4S)-4-Hydroxy-2,3,4,5-tetrahydrodipicolinate + H2O (R10147, EC 4.3.3.7). Catalysed by 4-hydroxy-tetrahydrodipicolinate synthase: dapA (V1499_09535).
4. (2S,4S)-4-Hydroxy-2,3,4,5-tetrahydrodipicolinate <=> 2,3,4,5-Tetrahydrodipicolinate. 2,3,4,5-Tetrahydrodipicolinate + NAD+ + H2O <=> (2S,4S)-4-Hydroxy-2,3,4,5-tetrahydrodipicolinate + NADH + H+ (R04198, EC 1.17.1.8). Catalysed by 4-hydroxy-tetrahydrodipicolinate reductase: dapB (V1499_13690). Alternatively: 2,3,4,5-Tetrahydrodipicolinate + NADP+ + H2O <=> (2S,4S)-4-Hydroxy-2,3,4,5-tetrahydrodipicolinate + NADPH + H+ (R04199, EC 1.17.1.8). Catalysed by 4-hydroxy-tetrahydrodipicolinate reductase: dapB.
5. 2,3,4,5-Tetrahydrodipicolinate <=> LL-2,6-Diaminoheptanedioate. Reaction R07613.
6. LL-2,6-Diaminoheptanedioate <=> meso-2,6-Diaminoheptanedioate (R02735, EC 5.1.1.7). Catalysed by diaminopimelate epimerase: dapF (V1499_13075).
7. meso-2,6-Diaminoheptanedioate <=> L-Lysine. meso-2,6-Diaminoheptanedioate <=> L-Lysine + CO2 (R00451, EC 4.1.1.20). Catalysed by diaminopimelate decarboxylase: lysA (V1499_14065).

Shikimate pathway, phosphoenolpyruvate + erythrose-4P => chorismate (module M00022, complete in this genome)
1. Phosphoenolpyruvate + D-Erythrose 4-phosphate <=> 2-Dehydro-3-deoxy-D-arabino-heptonate 7-phosphate. Reaction R01826.
2. 2-Dehydro-3-deoxy-D-arabino-heptonate 7-phosphate <=> 3-Dehydroquinate. 2-Dehydro-3-deoxy-D-arabino-heptonate 7-phosphate <=> 3-Dehydroquinate + Orthophosphate (R03083, EC 4.2.3.4). Catalysed by 3-dehydroquinate synthase: aroB (V1499_13780).
3. 3-Dehydroquinate <=> 3-Dehydroshikimate. 3-Dehydroquinate <=> 3-Dehydroshikimate + H2O (R03084, EC 4.2.1.10). Catalysed by 3-dehydroquinate dehydratase II: aroQ (V1499_14630).
4. 3-Dehydroshikimate <=> Shikimate. Shikimate + NADP+ <=> 3-Dehydroshikimate + NADPH + H+ (R02413, EC 1.1.1.25). Catalysed by shikimate dehydrogenase: aroE (V1499_15235).
5. Shikimate <=> Shikimate 3-phosphate. Reaction R02412.
6. Shikimate 3-phosphate <=> 5-O-(1-Carboxyvinyl)-3-phosphoshikimate. Phosphoenolpyruvate + Shikimate 3-phosphate <=> Orthophosphate + 5-O-(1-Carboxyvinyl)-3-phosphoshikimate (R03460, EC 2.5.1.19). Catalysed by 3-phosphoshikimate 1-carboxyvinyltransferase: aroA (V1499_13765).
7. 5-O-(1-Carboxyvinyl)-3-phosphoshikimate <=> Chorismate. 5-O-(1-Carboxyvinyl)-3-phosphoshikimate <=> Chorismate + Orthophosphate (R01714, EC 4.2.3.5). Catalysed by chorismate synthase: aroC (V1499_13785).

Pantothenate biosynthesis, valine/L-aspartate => pantothenate (module M00119, complete in this genome)
1. L-Valine <=> 3-Methyl-2-oxobutanoic acid. Reaction R01214 (ilvE), as in step 5 of module M00019.
2. 3-Methyl-2-oxobutanoic acid <=> 2-Dehydropantoate. 5,10-Methylenetetrahydrofolate + 3-Methyl-2-oxobutanoic acid + H2O <=> Tetrahydrofolate + 2-Dehydropantoate (R01226, EC 2.1.2.11). Catalysed by 3-methyl-2-oxobutanoate hydroxymethyltransferase: panB (V1499_13660).
3. 2-Dehydropantoate <=> (R)-Pantoate. Reaction R02472.
4. New starting compound: L-Aspartate <=> beta-Alanine. L-Aspartate <=> beta-Alanine + CO2 (R00489, EC 4.1.1.11). Catalysed by aspartate 1-decarboxylase: panD (V1499_13650).
5. (R)-Pantoate + beta-Alanine <=> Pantothenate. ATP + (R)-Pantoate + beta-Alanine <=> AMP + Diphosphate + Pantothenate (R02473, EC 6.3.2.1). Catalysed by pantoate--beta-alanine ligase: panC (V1499_13655).

Tryptophan biosynthesis, chorismate => tryptophan (module M00023, complete in this genome)
1. Chorismate <=> Anthranilate. Chorismate + Ammonia <=> Anthranilate + Pyruvate + H2O (R00985, EC 4.1.3.27). Catalysed by anthranilate synthase component I: trpE (V1499_12995). Alternatively: Chorismate + L-Glutamine <=> Anthranilate + Pyruvate + L-Glutamate (R00986, EC 4.1.3.27). Catalysed by anthranilate synthase component I: trpE.
2. Anthranilate <=> N-(5-Phospho-D-ribosyl)anthranilate. Reaction R01073.
3. N-(5-Phospho-D-ribosyl)anthranilate <=> 1-(2-Carboxyphenylamino)-1-deoxy-D-ribulose 5-phosphate. Reaction R03509.
4. 1-(2-Carboxyphenylamino)-1-deoxy-D-ribulose 5-phosphate <=> Indoleglycerol phosphate. Reaction R03508.
5. Indoleglycerol phosphate <=> L-Tryptophan. L-Serine + Indoleglycerol phosphate <=> L-Tryptophan + D-Glyceraldehyde 3-phosphate + H2O (R02722, EC 4.2.1.20). Catalysed by tryptophan synthase alpha chain: trpA (V1499_12965).

Leucine biosynthesis, 2-oxoisovalerate => 2-oxoisocaproate (module M00432, complete in this genome)
1. 3-Methyl-2-oxobutanoic acid + Acetyl-CoA <=> alpha-Isopropylmalate. Reaction R01213.
2. alpha-Isopropylmalate <=> (2R,3S)-3-Isopropylmalate. alpha-Isopropylmalate <=> 2-Isopropylmaleate + H2O (R03968, EC 4.2.1.33). Catalysed by 3-isopropylmalate/(R)-2-methylmalate dehydratase large subunit: leuC (V1499_03310); 3-isopropylmalate/(R)-2-methylmalate dehydratase small subunit: leuD (V1499_03305). Then: (2R,3S)-3-Isopropylmalate <=> 2-Isopropylmaleate + H2O (R04001, EC 4.2.1.33). Catalysed by 3-isopropylmalate/(R)-2-methylmalate dehydratase large subunit: leuC; 3-isopropylmalate/(R)-2-methylmalate dehydratase small subunit: leuD.
3. (2R,3S)-3-Isopropylmalate => 4-Methyl-2-oxopentanoate. (2R,3S)-3-Isopropylmalate + NAD+ <=> (2S)-2-Isopropyl-3-oxosuccinate + NADH + H+ (R04426, EC 1.1.1.85). Catalysed by 3-isopropylmalate dehydrogenase: leuB (V1499_03315). Then: 4-Methyl-2-oxopentanoate + CO2 <=> (2S)-2-Isopropyl-3-oxosuccinate (R01652). Non-enzymatic.

Cysteine biosynthesis, serine => cysteine (module M00021, complete in this genome)
1. L-Serine <=> O-Acetyl-L-serine. L-Serine + Acetyl-CoA <=> O-Acetyl-L-serine + CoA (R00586, EC 2.3.1.30). Catalysed by serine O-acetyltransferase: cysE (V1499_00635).
2. O-Acetyl-L-serine + Hydrogen sulfide <=> L-Cysteine. O-Acetyl-L-serine + Hydrogen sulfide <=> L-Cysteine + Acetate (R00897, EC 2.5.1.47). Catalysed by cysteine synthase: cysK (V1499_00470).

C5 isoprenoid biosynthesis, non-mevalonate pathway (module M00096, partly present)
1. D-Glyceraldehyde 3-phosphate + Pyruvate <=> 1-Deoxy-D-xylulose 5-phosphate. Pyruvate + D-Glyceraldehyde 3-phosphate <=> 1-Deoxy-D-xylulose 5-phosphate + CO2 (R05636, EC 2.2.1.7). Catalysed by 1-deoxy-D-xylulose-5-phosphate synthase: dxs (V1499_14460).
2. 1-Deoxy-D-xylulose 5-phosphate <=> 2-C-Methyl-D-erythritol 4-phosphate. Reaction R05688.
3. 2-C-Methyl-D-erythritol 4-phosphate <=> 4-(Cytidine 5'-diphospho)-2-C-methyl-D-erythritol. Reaction R05633.
4. 4-(Cytidine 5'-diphospho)-2-C-methyl-D-erythritol <=> 2-Phospho-4-(cytidine 5'-diphospho)-2-C-methyl-D-erythritol. 4-(Cytidine 5'-diphospho)-2-C-methyl-D-erythritol + ATP <=> 2-Phospho-4-(cytidine 5'-diphospho)-2-C-methyl-D-erythritol + ADP (R05634, EC 2.7.1.148). Catalysed by 4-diphosphocytidyl-2-C-methyl-D-erythritol kinase: ispE (V1499_00330).
5. 2-Phospho-4-(cytidine 5'-diphospho)-2-C-methyl-D-erythritol <=> 2-C-Methyl-D-erythritol 2,4-cyclodiphosphate. 2-Phospho-4-(cytidine 5'-diphospho)-2-C-methyl-D-erythritol <=> 2-C-Methyl-D-erythritol 2,4-cyclodiphosphate + CMP (R05637, EC 4.6.1.12). Catalysed by 2-C-methyl-D-erythritol 2,4-cyclodiphosphate synthase: ispF (V1499_00625).
6. 2-C-Methyl-D-erythritol 2,4-cyclodiphosphate <=> 1-Hydroxy-2-methyl-2-butenyl 4-diphosphate. 2-C-Methyl-D-erythritol 2,4-cyclodiphosphate + 2 Reduced ferredoxin <=> 1-Hydroxy-2-methyl-2-butenyl 4-diphosphate + H2O + 2 Oxidized ferredoxin (R08689, EC 1.17.7.1). Catalysed by (E)-4-hydroxy-3-methylbut-2-enyl-diphosphate synthase: ispG (V1499_14900). Alternatively: 1-Hydroxy-2-methyl-2-butenyl 4-diphosphate + H2O + Oxidized flavodoxin <=> 2-C-Methyl-D-erythritol 2,4-cyclodiphosphate + Reduced flavodoxin (R10859, EC 1.17.7.3). Catalysed by (E)-4-hydroxy-3-methylbut-2-enyl-diphosphate synthase: ispG.
7. 1-Hydroxy-2-methyl-2-butenyl 4-diphosphate <=> Isopentenyl diphosphate. Reaction R05884.
8. Isopentenyl diphosphate <=> Dimethylallyl diphosphate. Reaction R01123.

Glyoxylate cycle (module M00012, partly present)
1. Acetyl-CoA + Oxaloacetate <=> Citrate. Citrate + CoA <=> Acetyl-CoA + H2O + Oxaloacetate (R00351, EC 2.3.3.5). Catalysed by 2-methylcitrate synthase: citZ (V1499_16130).
2. Citrate <=> cis-Aconitate. Citrate <=> cis-Aconitate + H2O (R01325, EC 4.2.1.3). Catalysed by aconitate hydratase A / 2-methylisocitrate dehydratase: acnA (V1499_12320).
3. cis-Aconitate <=> Isocitrate. Isocitrate <=> cis-Aconitate + H2O (R01900, EC 4.2.1.3). Catalysed by aconitate hydratase A / 2-methylisocitrate dehydratase: acnA.
4. Isocitrate <=> Glyoxylate. Reaction R00479.
5. Acetyl-CoA + Glyoxylate => (S)-Malate. Reaction R00472 or R00473 then R10612.
6. (S)-Malate <=> Oxaloacetate. (S)-Malate + NAD+ <=> Oxaloacetate + NADH + H+ (R00342, EC 1.1.1.37). Catalysed by malate dehydrogenase: mdh (V1499_16120).

Ornithine-ammonia cycle (module M00978, partly present)
1. Ammonia <=> L-Glutamine. ATP + L-Glutamate + Ammonia <=> ADP + Orthophosphate + L-Glutamine (R00253, EC 6.3.1.2). Catalysed by glutamine synthetase: glnA (V1499_09780).
2. L-Glutamine <=> Carbamoyl phosphate. 2 ATP + L-Glutamine + HCO3- + H2O <=> 2 ADP + Orthophosphate + L-Glutamate + Carbamoyl phosphate (R00575, EC 6.3.5.5). Catalysed by carbamoyl-phosphate synthase large subunit: carB (V1499_09070).
3. Carbamoyl phosphate <=> L-Citrulline. Carbamoyl phosphate + L-Ornithine <=> Orthophosphate + L-Citrulline (R01398, EC 2.1.3.3). Catalysed by ornithine carbamoyltransferase: argF (V1499_03615).
4. L-Citrulline <=> N-(L-Arginino)succinate. Reaction R01954.
5. N-(L-Arginino)succinate <=> L-Arginine. N-(L-Arginino)succinate <=> Fumarate + L-Arginine (R01086, EC 4.3.2.1). Catalysed by argininosuccinate lyase: argH (V1499_03625).
6. L-Arginine <=> CO2 + Ammonia. Reaction R13308.

Trehalose biosynthesis, D-glucose-1P => trehalose (module M00565, partly present)
1. D-Glucose 1-phosphate <=> ADP-glucose. ATP + D-Glucose 1-phosphate <=> Diphosphate + ADP-glucose (R00948, EC 2.7.7.27). Catalysed by glucose-1-phosphate adenylyltransferase: V1499_12610.
2. ADP-glucose <=> Amylose. ADP-glucose + Amylose <=> ADP + Amylose (R02421, EC 2.4.1.21). Catalysed by starch synthase: glgA (V1499_12600).
3. Amylose <=> Starch (R02110, EC 2.4.1.18). Catalysed by 1,4-alpha-glucan branching enzyme: glgB (V1499_12615).
4. Starch <=> Maltodextrin. Reaction R11261.
5. Maltodextrin <=> 1-alpha-D-[(1->4)-alpha-D-Glucosyl](n-1)-alpha-D-glucopyranoside. Reaction R01824.
6. 1-alpha-D-[(1->4)-alpha-D-Glucosyl](n-1)-alpha-D-glucopyranoside <=> alpha,alpha-Trehalose. Reaction R11256.

Further reactions
Isochorismate <=> 2-Succinyl-5-enolpyruvyl-6-hydroxy-3-cyclohexene-1-carboxylate. Isochorismate + 2-Oxoglutarate <=> 2-Succinyl-5-enolpyruvyl-6-hydroxy-3-cyclohexene-1-carboxylate + CO2 (R08165, EC 2.2.1.9). Catalysed by 2-succinyl-5-enolpyruvyl-6-hydroxy-3-cyclohexene-1-carboxylate synthase: menD (V1499_16765).
(1R,6R)-6-Hydroxy-2-succinylcyclohexa-2,4-diene-1-carboxylate <=> 2-Succinylbenzoate. 2-Succinylbenzoate + H2O <=> (1R,6R)-6-Hydroxy-2-succinylcyclohexa-2,4-diene-1-carboxylate (R04031, EC 4.2.1.113). Catalysed by o-succinylbenzoate synthase: menC (V1499_16745).
2-Succinylbenzoate <=> 2-Succinylbenzoyl-CoA. ATP + 2-Succinylbenzoate + CoA <=> AMP + Diphosphate + 2-Succinylbenzoyl-CoA (R04030, EC 6.2.1.26). Catalysed by o-succinylbenzoate---CoA ligase: V1499_16750.
2-Succinylbenzoyl-CoA <=> 1,4-Dihydroxy-2-naphthoyl-CoA. 2-Succinylbenzoyl-CoA <=> 1,4-Dihydroxy-2-naphthoyl-CoA + H2O (R07263, EC 4.1.3.36). Catalysed by naphthoate synthase: menB (V1499_16755).
3-(Imidazol-4-yl)-2-oxopropyl phosphate <=> L-Histidinol phosphate. L-Histidinol phosphate + 2-Oxoglutarate <=> 3-(Imidazol-4-yl)-2-oxopropyl phosphate + L-Glutamate (R03243, EC 2.6.1.9). Catalysed by histidinol-phosphate aminotransferase: hisC (V1499_12175), hisC (V1499_13775).
Glycolate + Oxygen <=> Glyoxylate + Hydrogen peroxide (R00475, EC 1.1.3.15). Catalysed by glycolate dehydrogenase FAD-linked subunit: glcD (V1499_08235).
Glycine <=> L-Serine. 5,10-Methylenetetrahydrofolate + Glycine + H2O <=> Tetrahydrofolate + L-Serine (R00945, EC 2.1.2.1). Catalysed by glycine hydroxymethyltransferase: glyA (V1499_21655).
Glycine <=> Ammonia. Glycine + Tetrahydrofolate + NAD+ <=> 5,10-Methylenetetrahydrofolate + Ammonia + CO2 + NADH + H+ (R01221, EC 1.4.1.27). Catalysed by glycine cleavage system P protein (glycine dehydrogenase) subunit 1: gcvPA (V1499_14685), gcvPA (V1499_18445); dihydrolipoyl dehydrogenase: V1499_12165; glycine cleavage system T protein (aminomethyltransferase): gcvT (V1499_14690); glycine cleavage system H protein: gcvH (V1499_17610).
2,5-Diamino-6-(5-phospho-D-ribosylamino)pyrimidin-4(3H)-one <=> 5-Amino-6-(5'-phosphoribosylamino)uracil. 2,5-Diamino-6-(5-phospho-D-ribosylamino)pyrimidin-4(3H)-one + H2O <=> 5-Amino-6-(5'-phosphoribosylamino)uracil + Ammonia (R03459, EC 3.5.4.26). Catalysed by diaminohydroxyphosphoribosylaminopyrimidine deaminase / 5-amino-6-(5-phosphoribosylamino)uracil reductase: ribD (V1499_07920).
5-Amino-6-(5'-phosphoribosylamino)uracil <=> 5-Amino-6-(5'-phospho-D-ribitylamino)uracil. 5-Amino-6-(5'-phospho-D-ribitylamino)uracil + NADP+ <=> 5-Amino-6-(5'-phosphoribosylamino)uracil + NADPH + H+ (R03458, EC 1.1.1.193). Catalysed by diaminohydroxyphosphoribosylaminopyrimidine deaminase / 5-amino-6-(5-phosphoribosylamino)uracil reductase: ribD.
5-Amino-6-(1-D-ribitylamino)uracil + L-3,4-Dihydroxybutan-2-one 4-phosphate <=> 6,7-Dimethyl-8-(D-ribityl)lumazine. 5-Amino-6-(1-D-ribitylamino)uracil + L-3,4-Dihydroxybutan-2-one 4-phosphate <=> 6,7-Dimethyl-8-(D-ribityl)lumazine + 2 H2O + Orthophosphate (R04457, EC 2.5.1.78). Catalysed by 6,7-dimethyl-8-ribityllumazine synthase: ribE (V1499_07910).
6,7-Dimethyl-8-(D-ribityl)lumazine <=> Riboflavin. 2 6,7-Dimethyl-8-(D-ribityl)lumazine <=> Riboflavin + 5-Amino-6-(1-D-ribitylamino)uracil (R00066, EC 2.5.1.9). Catalysed by riboflavin synthase: ribE (V1499_07900).
Indoleglycerol phosphate <=> Indole. Indoleglycerol phosphate <=> Indole + D-Glyceraldehyde 3-phosphate (R02340, EC 4.2.1.20). Catalysed by tryptophan synthase alpha chain: trpA.
L-Methionine <=> S-Adenosyl-L-methionine. Orthophosphate + Diphosphate + S-Adenosyl-L-methionine <=> ATP + L-Methionine + H2O (R00177, EC 2.5.1.6). Catalysed by S-adenosylmethionine synthetase: metK (V1499_16635).
Prephenate <=> Phenylpyruvate. Prephenate <=> Phenylpyruvate + H2O + CO2 (R01373, EC 4.2.1.51). Catalysed by prephenate dehydratase: pheA (V1499_11680).
Phenylpyruvate <=> L-Phenylalanine. L-Phenylalanine + 2-Oxoglutarate <=> Phenylpyruvate + L-Glutamate (R00694, EC 2.6.1.9). Catalysed by histidinol-phosphate aminotransferase: hisC.
L-Arogenate <=> L-Phenylalanine. L-Arogenate <=> L-Phenylalanine + H2O + CO2 (R00691, EC 4.2.1.51). Catalysed by prephenate dehydratase: pheA.
Acetyl-CoA <=> Malonyl-CoA. ATP + Acetyl-CoA + HCO3- <=> ADP + Orthophosphate + Malonyl-CoA (R00742, EC 6.4.1.2). Catalysed by acetyl-CoA carboxylase, biotin carboxylase subunit: accC (V1499_14495); acetyl-CoA carboxylase carboxyl transferase subunit beta: accD (V1499_16160).
Acetate <=> Acetyl-CoA. ATP + Acetate + CoA <=> AMP + Diphosphate + Acetyl-CoA (R00235, EC 6.2.1.1). Catalysed by acetyl-CoA synthetase: mbcS (V1499_16315), acsA (V1499_16375).
cis-beta-D-Glucosyl-2-hydroxycinnamate <=> cis-2-Hydroxycinnamate. cis-beta-D-Glucosyl-2-hydroxycinnamate + H2O <=> cis-2-Hydroxycinnamate + D-Glucose (R04998, EC 3.2.1.21). Catalysed by beta-glucosidase: V1499_22645.
